Cardiolipin Biosynthesis CL(i-12:0/a-13:0/i-24:0/i-14:0) (SMP0049757, PW050665)

Organism: Homo sapiens
Category: Disease

Summary
Cardiolipin (CL) is an important component of the inner mitochondrial membrane where it constitutes about 20% of the total lipid composition. It is essential for the optimal function of numerous enzymes that are involved in mitochondrial energy metabolism. (Wikipedia) Cardiolipin biosynthesis occurs mainly in the mitochondria, but there also exists an alternative synthesis route for CDP-diacylglycerol that takes place in the endoplasmic reticulum. This second route may supplement this pathway. All membrane-localized enzymes are coloured dark green in the image. First, dihydroxyacetone phosphate (or glycerone phosphate) from glycolysis is used by the cytosolic enzyme glycerol-3-phosphate dehydrogenase [NAD(+)] to synthesize sn-glycerol 3-phosphate. Second, the mitochondrial outer membrane enzyme glycerol-3-phosphate acyltransferase esterifies an acyl-group to the sn-1 position of sn-glycerol 3-phosphate to form 1-acyl-sn-glycerol 3-phosphate (lysophosphatidic acid or LPA). Third, the enzyme 1-acyl-sn-glycerol-3-phosphate acyltransferase converts LPA into phosphatidic acid (PA or 1,2-diacyl-sn-glycerol 3-phosphate) by esterifying an acyl-group to the sn-2 position of the glycerol backbone. PA is then transferred to the inner mitochondrial membrane to continue cardiolipin synthesis. Fourth, magnesium-dependent phosphatidate cytidylyltransferase catalyzes the conversion of PA into CDP-diacylglycerol. Fifth, CDP-diacylglycerol--glycerol-3-phosphate 3-phosphatidyltransferase synthesizes phosphatidylglycerophosphate (PGP). Sixth, phosphatidylglycerophosphatase and protein-tyrosine phosphatase dephosphorylates PGP to form phosphatidylglycerol (PG). Last, cardiolipin synthase catalyzes the synthesis of cardiolipin by transferring a phosphatidyl group from a second CDP-diacylglycerol to PG. It requires a divalent metal cation cofactor. Newly synthesized cardiolipins undergo remodeling, a process carried out by the enzyme tafazzin. A mutated tafazzin gene disrupts this post-synthetic remodeling and causes Barth syndrome (BTHS), an X-linked human disease (PMID: 16973164). BTHS patients seem to lack acyl specificity and consequently, many potential cardiolipin species can exist (PMID: 16226238).

Reactions
1. NADH + Dihydroxyacetone phosphate + Hydrogen Ion => NAD + Glycerol 3-phosphate; enzyme: Glycerol-3-phosphate dehydrogenase [NAD(+)], cytoplasmic (GPD1)
2. Isododecanoyl-CoA + Glycerol 3-phosphate => Coenzyme A + LPA(i-12:0/0:0); enzyme: Glycerol-3-phosphate acyltransferase 1, mitochondrial (GPAM)
3. LPA(i-12:0/0:0) + Anteisotridecanoyl-CoA => Coenzyme A + PA(i-12:0/a-13:0); enzyme: 1-acyl-sn-glycerol-3-phosphate acyltransferase epsilon (AGPAT5)
4. Cytidine triphosphate + PA(i-12:0/a-13:0) => CDP-DG(i-12:0/a-13:0) + Pyrophosphate; enzyme: Phosphatidate cytidylyltransferase 2 (CDS2); EC 2.7.7.41
5. CDP-DG(i-12:0/a-13:0) + Glycerol 3-phosphate => Cytidine monophosphate + PGP(i-12:0/a-13:0); enzyme: CDP-diacylglycerol--glycerol-3-phosphate 3-phosphatidyltransferase, mitochondrial (PGS1); EC 2.7.8.5
6. Water + PGP(i-12:0/a-13:0) => PG(i-12:0/a-13:0) + Phosphate; enzyme: Phosphatidylglycerophosphatase and protein-tyrosine phosphatase 1 (PTPMT1)
7. CDP-DG(i-24:0/i-14:0) + PG(i-12:0/a-13:0) => Cytidine monophosphate + CL(i-12:0/a-13:0/i-24:0/i-14:0); enzyme: Cardiolipin synthase (CRLS1)

Linked pathways
Glycolysis via Dihydroxyacetone phosphate

Proteins
Phosphatidate cytidylyltransferase 2 (CDS2, O95674); Cardiolipin synthase (CRLS1, Q9UJA2); CDP-diacylglycerol--glycerol-3-phosphate 3-phosphatidyltransferase, mitochondrial (PGS1, Q32NB8); Glycerol-3-phosphate acyltransferase 1, mitochondrial (GPAM, Q9HCL2); Glycerol-3-phosphate dehydrogenase [NAD(+)], cytoplasmic (GPD1, P21695); Phosphatidylglycerophosphatase and protein-tyrosine phosphatase 1 (PTPMT1, Q8WUK0); 1-acyl-sn-glycerol-3-phosphate acyltransferase epsilon (AGPAT5, Q9NUQ2)

Metabolites
Anteisotridecanoyl-CoA; CDP-DG(i-12:0/a-13:0); CDP-DG(i-24:0/i-14:0); CL(i-12:0/a-13:0/i-24:0/i-14:0); Coenzyme A; Cytidine monophosphate; Cytidine triphosphate; Dihydroxyacetone phosphate; Glycerol 3-phosphate; Hydrogen Ion; Isododecanoyl-CoA; LPA(i-12:0/0:0); NAD; NADH; PA(i-12:0/a-13:0); PG(i-12:0/a-13:0); PGP(i-12:0/a-13:0); Phosphate; Pyrophosphate; Water

References
PMID 16678169, PMID 21173190, PMID 22409430, PMID 18238778, PMID 16460752, PMID 24549054, PMID 7772607, PMID 14702039, PMID 17974005